Pathway: Pantothenate and CoA biosynthesis - Escherichia coli O55:H7 CB9615 (EPEC)
KEGG pathway eok00770
Organism: Escherichia coli O55:H7 CB9615 (EPEC) (Prokaryotes > Bacteria > Enterobacteria > Escherichia)
Derived from the reference map by orthology, which does not show that the pathway is active here.
Class: Metabolism > Metabolism of cofactors and vitamins

[Pantothenate biosynthesis, valine/L-aspartate => pantothenate (module M00119, complete in this genome)]
(1) L-Valine <=> 3-Methyl-2-oxobutanoic acid. L-Valine + 2-Oxoglutarate <=> 3-Methyl-2-oxobutanoic acid + L-Glutamate (R01214, EC 2.6.1.42). Catalysed by branched-chain amino acid aminotransferase: ilvE (G2583_4564).
(2) 3-Methyl-2-oxobutanoic acid => 2-Dehydropantoate. 5,10-Methylenetetrahydrofolate + 3-Methyl-2-oxobutanoic acid + H2O <=> Tetrahydrofolate + 2-Dehydropantoate (R01226, EC 2.1.2.11). Catalysed by 3-methyl-2-oxobutanoate hydroxymethyltransferase: panB (G2583_0138).
(3) 2-Dehydropantoate <=> (R)-Pantoate. (R)-Pantoate + NADP+ <=> 2-Dehydropantoate + NADPH + H+ (R02472, EC 1.1.1.169). Catalysed by 2-dehydropantoate 2-reductase: panE (G2583_0537).
(4) New starting compound: L-Aspartate => beta-Alanine. L-Aspartate <=> beta-Alanine + CO2 (R00489, EC 4.1.1.11). Catalysed by aspartate 1-decarboxylase: panD (G2583_0135).
(5) (R)-Pantoate + beta-Alanine => Pantothenate. ATP + (R)-Pantoate + beta-Alanine <=> AMP + Diphosphate + Pantothenate (R02473, EC 6.3.2.1). Catalysed by pantoate--beta-alanine ligase: panC (G2583_0137).

[Coenzyme A biosynthesis, pantothenate => CoA (module M00120, complete in this genome)]
(1) Pantothenate => D-4'-Phosphopantothenate. ATP + Pantothenate <=> ADP + D-4'-Phosphopantothenate (R03018, EC 2.7.1.33). Catalysed by type I pantothenate kinase: coaA (G2583_4789).
(2) D-4'-Phosphopantothenate => (R)-4'-Phosphopantothenoyl-L-cysteine. CTP + D-4'-Phosphopantothenate + L-Cysteine <=> CMP + Diphosphate + (R)-4'-Phosphopantothenoyl-L-cysteine (R04231, EC 6.3.2.5). Catalysed by phosphopantothenoylcysteine decarboxylase / phosphopantothenate---cysteine ligase: dfp (G2583_4375).
(3) (R)-4'-Phosphopantothenoyl-L-cysteine => Pantetheine 4'-phosphate. (R)-4'-Phosphopantothenoyl-L-cysteine <=> Pantetheine 4'-phosphate + CO2 (R03269, EC 4.1.1.36). Catalysed by phosphopantothenoylcysteine decarboxylase / phosphopantothenate---cysteine ligase: dfp.
(4) Pantetheine 4'-phosphate <=> Dephospho-CoA. ATP + Pantetheine 4'-phosphate <=> Diphosphate + Dephospho-CoA (R03035, EC 2.7.7.3). Catalysed by pantetheine-phosphate adenylyltransferase: coaD (G2583_4370).
(5) Dephospho-CoA => CoA. ATP + Dephospho-CoA <=> ADP + CoA (R00130, EC 2.7.1.24). Catalysed by dephospho-CoA kinase: coaE (G2583_0107).

[Further reactions]
Pantetheine 4'-phosphate <=> Dephospho-CoA. Dephospho-CoA + H2O <=> Pantetheine 4'-phosphate + AMP (R03036, EC 3.6.1.9). Catalysed by nucleoside triphosphate diphosphatase: mazG (G2583_3433).
CoA + Apo-[acyl-carrier protein] => Acyl-carrier protein + Adenosine 3',5'-bisphosphate. CoA + Apo-[acyl-carrier protein] <=> Adenosine 3',5'-bisphosphate + Acyl-carrier protein (R01625, EC 2.7.8.7, 2.7.8.-). Catalysed by holo-[acyl-carrier protein] synthase: G2583_1275, acpS (G2583_3144); enterobactin synthetase component D / holo-[acyl-carrier protein] synthase: entD (G2583_0745); 4'-phosphopantetheinyl transferase: acpT (G2583_4196).
Acyl-carrier protein => Pantetheine 4'-phosphate + Apo-[acyl-carrier protein]. Acyl-carrier protein + H2O <=> Pantetheine 4'-phosphate + Apo-[acyl-carrier protein] (R01623, EC 3.1.4.14). Catalysed by acyl carrier protein phosphodiesterase: acpH (G2583_0513).
Pyruvate => (S)-2-Acetolactate. (S)-2-Acetolactate + CO2 <=> 2 Pyruvate (R00226, EC 2.2.1.6). Catalysed by acetolactate synthase I/II/III large subunit: ilvI (G2583_0081), ilvB (G2583_4465), ilvG (G2583_4562); acetolactate synthase I/III small subunit: ilvH (G2583_0082), ilvN (G2583_4464); acetolactate synthase II small subunit: ilvM (G2583_4563).
(S)-2-Acetolactate => (R)-2,3-Dihydroxy-3-methylbutanoate. (R)-2,3-Dihydroxy-3-methylbutanoate + NADP+ <=> (S)-2-Acetolactate + NADPH + H+ (R04439, EC 1.1.1.86). Catalysed by ketol-acid reductoisomerase: ilvC (G2583_4568).
(R)-2,3-Dihydroxy-3-methylbutanoate => 3-Methyl-2-oxobutanoic acid. (R)-2,3-Dihydroxy-3-methylbutanoate <=> 3-Methyl-2-oxobutanoic acid + H2O (R04441, EC 4.2.1.9). Catalysed by dihydroxy-acid dehydratase: ilvD (G2583_4565).
5,6-Dihydrouracil <=> Uracil. 5,6-Dihydrouracil + NAD+ <=> Uracil + NADH + H+ (R00977, EC 1.3.1.1). Catalysed by dihydropyrimidine dehydrogenase (NAD+) subunit PreT: yeiT (G2583_2689); dihydropyrimidine dehydrogenase (NAD+) subunit PreA: yeiA (G2583_2690).
5,6-Dihydrouracil => 3-Ureidopropionate. 5,6-Dihydrouracil + H2O <=> 3-Ureidopropionate (R02269, EC 3.5.2.2). Catalysed by dihydropyrimidinase: hyuA (G2583_3527).
Pantetheine => Pantetheine 4'-phosphate. ATP + Pantetheine <=> ADP + Pantetheine 4'-phosphate (R02971, EC 2.7.1.33). Catalysed by type I pantothenate kinase: coaA.
N-((R)-Pantothenoyl)-L-cysteine => (R)-4'-Phosphopantothenoyl-L-cysteine. ATP + N-((R)-Pantothenoyl)-L-cysteine <=> ADP + (R)-4'-Phosphopantothenoyl-L-cysteine (R04391, EC 2.7.1.33). Catalysed by type I pantothenate kinase: coaA.

[Compounds on the reference map, across all species]
CoA; Pyruvate; L-Aspartate; Adenosine 3',5'-bisphosphate; L-Cysteine; beta-Alanine; Uracil; 3-Methyl-2-oxobutanoic acid; L-Valine; Acyl-carrier protein; 5,6-Dihydrouracil; (R)-Pantoate; Spermine; Pantetheine; Pantothenate; Dephospho-CoA; 2-Dehydropantoate; (R)-4-Dehydropantoate; (R)-3,3-Dimethylmalate; Pantetheine 4'-phosphate; 3-Ureidopropionate; D-4'-Phosphopantothenate; Apo-[acyl-carrier protein]; N-((R)-Pantothenoyl)-L-cysteine; (R)-2,3-Dihydroxy-3-methylbutanoate; (R)-4'-Phosphopantothenoyl-L-cysteine; 3-Aminopropanal; Pantothenol; (S)-2-Acetolactate; (R)-4-Phosphopantoate

[Modules complete in this genome]
Valine/isoleucine biosynthesis, pyruvate => valine / 2-oxobutanoate => isoleucine (M00019)
Pantothenate biosynthesis, valine/L-aspartate => pantothenate (M00119)
Coenzyme A biosynthesis, pantothenate => CoA (M00120)

[Related pathways]
Glycolysis / Gluconeogenesis; Pyrimidine metabolism; Alanine, aspartate and glutamate metabolism; Cysteine and methionine metabolism; Arginine and proline metabolism; beta-Alanine metabolism; Propanoate metabolism
